Lysine metabolism in an organism or community that the file does not name
Subsystem of SRR9220134.asm1 (Gibbons-Lab/2021_microbiome_course_data), a genome-scale metabolic model of an organism or community that the file does not name. It holds 11 reactions and 11 genes.
The model file names no subsystems; reactions are grouped by the subsystem or pathway that their identifiers have in BiGG, VMH, KEGG or MetaCyc, so a group may be only a fragment of its pathway.

1. 5-aminopentanoate:2-oxoglutarate aminotransferase, EC 2.6.1.48
   5-Aminopentanoate + 2-Oxoglutarate ⇌ L-Glutamate + 5-Oxopentanoate  (cytosol)
   Genes: k141_74_5

2. Glutarate-semialdehyde:NAD+ oxidoreductase, EC 1.2.1.20
   H2O + NAD+ + 5-Oxopentanoate ⇌ Glutarate + 2 H+ + NADH  (cytosol)
   Genes: k141_118_16 or k141_74_4

3. Glutaryl-CoA synthetase, EC 6.2.1.6
   ATP + CoA + Glutarate → ADP + Glutaryl-CoA mitochondria + Phosphate  (cytosol)
   Genes: k141_138_158

4. Glutaryl CoAdihydrolipoamide S succinyltransferase, EC 2.3.1.61
   S-Glutaryldihydrolipoamide + CoA ⇌ Dihydrolipoamide + Glutaryl-CoA mitochondria  (cytosol)
   Genes: k141_138_160 or k141_138_161

5. Glutaryl-CoA dehydrogenase (citosol), EC 1.3.8.6, 1.3.99.7
   FAD + Glutaryl-CoA mitochondria + H+ → Crotonoyl-CoA + CO2 + FADH2  (cytosol)
   Genes: k141_227_80

6. Glutarate hydroxylase
   2-Oxoglutarate + Glutarate + O2 → (S)-2-Hydroxyglutarate + CO2 + Succinate  (cytosol)
   Genes: k141_74_2

7. Lysine racemase, EC 5.1.1.5, 5.1.1.9
   L-Lysine ⇌ D-Lysine  (cytosol)
   Genes: k141_92_20

8. D Amino acid dehydrogenase
   FAD + H2O + D-Lysine → 6-Amino-2-oxohexanoate + FADH2 + Ammonium  (cytosol)
   Genes: k141_12_21

9. D Lysine2 oxoglutarate aminotransferase
   2-Oxoglutarate + D-Lysine ⇌ 6-Amino-2-oxohexanoate + D-Glutamate  (cytosol)
   Genes: k141_92_19

10. D Lysinepyruvate aminotransferase
   D-Lysine + Pyruvate ⇌ 6-Amino-2-oxohexanoate + D-Alanine  (cytosol)
   Genes: k141_92_19

11. 2 Oxoadipatelipoamde 2 oxidoreductase decarboxylating and acceptor succinylating, EC 1.2.4.2
   2 Oxoadipate + H+ + Lipoamide → S-Glutaryldihydrolipoamide + CO2  (cytosol)
   Genes: k141_138_160